# Metabolic pathways - Listeria monocytogenes SLCC2540 (serotype 3b) (part 6 of 6)
KEGG pathway lmot01100
Organism: Listeria monocytogenes SLCC2540 (serotype 3b) (Prokaryotes > Bacteria > Bacilli > Listeria)
Projected from a reference pathway through KEGG orthologs, so not all of it need apply to this organism.

Further reactions
Propanoate <=> Propanoyl phosphate. ATP + Propanoate <=> ADP + Propanoyl phosphate (R01353, EC 2.7.2.1). Catalysed by acetate kinase: ackA-1, ackA-2.
D-Tagatose 6-phosphate <=> D-Tagatose 1,6-bisphosphate. D-Tagatose 6-phosphate + ATP <=> D-Tagatose 1,6-bisphosphate + ADP (R03236, EC 2.7.1.11). Catalysed by 6-phosphofructokinase 1: pfk.
D-Tagatose 1,6-bisphosphate <=> D-Glyceraldehyde 3-phosphate. D-Tagatose 1,6-bisphosphate <=> Glycerone phosphate + D-Glyceraldehyde 3-phosphate (R01069, EC 4.1.2.40). Catalysed by tagatose 1,6-diphosphate aldolase: lacD (LMOSLCC2540_0544).
D-Tagatose 6-phosphate <=> D-Tagatose 1,6-bisphosphate. CTP + D-Tagatose 6-phosphate <=> CDP + D-Tagatose 1,6-bisphosphate (R03237, EC 2.7.1.11). Catalysed by 6-phosphofructokinase 1: pfk.
D-Tagatose 6-phosphate <=> D-Tagatose 1,6-bisphosphate. UTP + D-Tagatose 6-phosphate <=> UDP + D-Tagatose 1,6-bisphosphate (R03238, EC 2.7.1.11). Catalysed by 6-phosphofructokinase 1: pfk.
D-Tagatose 6-phosphate <=> D-Tagatose 1,6-bisphosphate. ITP + D-Tagatose 6-phosphate <=> IDP + D-Tagatose 1,6-bisphosphate (R03239, EC 2.7.1.11). Catalysed by 6-phosphofructokinase 1: pfk.
myo-Inositol 4-phosphate <=> myo-Inositol. myo-Inositol 4-phosphate + H2O <=> myo-Inositol + Orthophosphate (R01186, EC 3.1.3.25). Catalysed by myo-inositol-1(or 4)-monophosphatase: LMOSLCC2540_1062.
Glycerone <=> Glycerone phosphate. Phosphoenolpyruvate + Glycerone <=> Pyruvate + Glycerone phosphate (R01012, EC 2.7.1.121). Catalysed by phosphoenolpyruvate---glycerone phosphotransferase subunit DhaK: LMOSLCC2540_0360, LMOSLCC2540_2744; phosphoenolpyruvate---glycerone phosphotransferase subunit DhaL: LMOSLCC2540_0359, LMOSLCC2540_2745; phosphoenolpyruvate---glycerone phosphotransferase subunit DhaM: LMOSLCC2540_0363, LMOSLCC2540_2746.
Glycerone <=> Glycerol. Glycerol + NAD+ <=> Glycerone + NADH + H+ (R01034, EC 1.1.1.6). Catalysed by glycerol dehydrogenase: LMOSLCC2540_0356.
Agmatine <=> N-Carbamoylputrescine. Agmatine + H2O <=> N-Carbamoylputrescine + Ammonia (R01416, EC 3.5.3.12). Catalysed by agmatine deiminase: LMOSLCC2540_0044, LMOSLCC2540_0046.
Putrescine <=> N-Acetylputrescine. Acetyl-CoA + Putrescine <=> CoA + N-Acetylputrescine (R01154, EC 2.3.1.57). Catalysed by diamine N-acetyltransferase: speG (LMOSLCC2540_0009), LMOSLCC2540_2435.
3,4-Dihydroxymandelaldehyde <=> 3,4-Dihydroxyphenylethyleneglycol. 3,4-Dihydroxyphenylethyleneglycol + NAD+ <=> 3,4-Dihydroxymandelaldehyde + NADH + H+ (R04880, EC 1.1.1.1). Catalysed by acetaldehyde dehydrogenase / alcohol dehydrogenase: adhE.
Creatinine <=> Creatine. Creatinine + H2O <=> Creatine (R01884, EC 3.5.2.10). Catalysed by creatinine amidohydrolase: LMOSLCC2540_2687.
3'-Phosphoadenylyl sulfate <=> Adenylyl sulfate. 3'-Phosphoadenylyl sulfate + H2O <=> Adenylyl sulfate + Orthophosphate (R00508, EC 3.1.3.7). Catalysed by bifunctional oligoribonuclease and PAP phosphatase NrnA: LMOSLCC2540_1655.
Galactitol <=> Galactitol 1-phosphate. Galactitol + Protein N(pi)-phospho-L-histidine <=> Galactitol 1-phosphate + Protein histidine (R05570, EC 2.7.1.200). Catalysed by galactitol PTS system EIIA component: LMOSLCC2540_0509, LMOSLCC2540_2193, LMOSLCC2540_2708; galactitol PTS system EIIB component: LMOSLCC2540_0513, LMOSLCC2540_2192, LMOSLCC2540_2707; galactitol PTS system EIIC component: LMOSLCC2540_0514, LMOSLCC2540_2191, LMOSLCC2540_2706.
sn-Glycerol 3-phosphate <=> Glycerone phosphate. sn-Glycerol 3-phosphate + NAD+ <=> Glycerone phosphate + NADH + H+ (R00842, EC 1.1.1.94). Catalysed by glycerol-3-phosphate dehydrogenase (NAD(P)+): gpsA (LMOSLCC2540_2017).
sn-Glycerol 3-phosphate <=> Glycerone phosphate. sn-Glycerol 3-phosphate + NADP+ <=> Glycerone phosphate + NADPH + H+ (R00844, EC 1.1.1.94). Catalysed by glycerol-3-phosphate dehydrogenase (NAD(P)+): gpsA.
sn-Glycerol 3-phosphate <=> Glycerol. ATP + Glycerol <=> ADP + sn-Glycerol 3-phosphate (R00847, EC 2.7.1.30). Catalysed by glycerol kinase: glpK-1 (LMOSLCC2540_1034), glpK (LMOSLCC2540_1617).
sn-Glycerol 3-phosphate <=> Glycerone phosphate. sn-Glycerol 3-phosphate + FAD <=> Glycerone phosphate + FADH2 (R00848, EC 1.1.5.3). Catalysed by glycerol-3-phosphate dehydrogenase: glpD (LMOSLCC2540_1344).
sn-Glycerol 3-phosphate <=> 1-Acyl-sn-glycerol 3-phosphate. Acyl phosphate + sn-Glycerol 3-phosphate <=> 1-Acyl-sn-glycerol 3-phosphate + Orthophosphate (R12241, EC 2.3.1.275). Catalysed by acyl phosphate:glycerol-3-phosphate acyltransferase: LMOSLCC2540_1335.
1,2-Diacyl-sn-glycerol <=> Phosphatidate. ATP + 1,2-Diacyl-sn-glycerol <=> ADP + Phosphatidate (R02240, EC 2.7.1.107). Catalysed by diacylglycerol kinase (ATP): LMOSLCC2540_1833.
Diglucosyldiacylglycerol <=> Glycerophosphoglycoglycerolipid. Phosphatidylglycerol + Diglucosyldiacylglycerol <=> 1,2-Diacyl-sn-glycerol + Glycerophosphoglycoglycerolipid (R05081, EC 2.7.8.20). Catalysed by lipoteichoic acid synthase: LMOSLCC2540_0926.
1,2-Diacyl-sn-glycerol <=> 1,2-Diacyl-3-alpha-D-glucosyl-sn-glycerol. UDP-glucose + 1,2-Diacyl-sn-glycerol <=> UDP + 1,2-Diacyl-3-alpha-D-glucosyl-sn-glycerol (R10850, EC 2.4.1.337). Catalysed by 1,2-diacylglycerol 3-alpha-glucosyltransferase: LMOSLCC2540_2588.
alpha-Kojibiosyldiacylglycerol <=> Glycerophosphoglycoglycerolipid. Phosphatidylglycerol + alpha-Kojibiosyldiacylglycerol <=> 1,2-Diacyl-sn-glycerol + Glycerophosphoglycoglycerolipid (R10849, EC 2.7.8.20). Catalysed by lipoteichoic acid synthase: LMOSLCC2540_0926.
N-Acetyl-D-glucosamine 6-phosphate <=> D-Glucosamine 6-phosphate. N-Acetyl-D-glucosamine 6-phosphate + H2O <=> D-Glucosamine 6-phosphate + Acetate (R02059, EC 3.5.1.25). Catalysed by N-acetylglucosamine-6-phosphate deacetylase: nagA-1 (LMOSLCC2540_0955), nagA-2 (LMOSLCC2540_2205).
N-Acetyl-D-glucosamine 6-phosphate <=> N-Acetyl-D-mannosamine 6-phosphate (R02087, EC 5.1.3.9). Catalysed by N-acylglucosamine-6-phosphate 2-epimerase: LMOSLCC2540_2851.
N-Acetyl-D-glucosamine 6-phosphate <=> N-Acetylmuramic acid 6-phosphate. (R)-Lactate + N-Acetyl-D-glucosamine 6-phosphate <=> N-Acetylmuramic acid 6-phosphate + H2O (R08555, EC 4.2.1.126). Catalysed by N-acetylmuramic acid 6-phosphate etherase: murQ (LMOSLCC2540_1741).
Taurocholate <=> Cholic acid. Taurocholate + H2O <=> Cholic acid + Taurine (R02797, EC 3.5.1.24). Catalysed by choloylglycine hydrolase: bsh (LMOSLCC2540_2160).
Glycocholate <=> Cholic acid. Glycocholate + H2O <=> Cholic acid + Glycine (R05835, EC 3.5.1.24). Catalysed by choloylglycine hydrolase: bsh.
Ethanolamine <=> Acetaldehyde. Ethanolamine <=> Acetaldehyde + Ammonia (R00749, EC 4.3.1.7). Catalysed by ethanolamine ammonia-lyase large subunit: eutB (LMOSLCC2540_1154); ethanolamine ammonia-lyase small subunit: eutC (LMOSLCC2540_1155); ethanolamine utilization protein EutA: eutA (LMOSLCC2540_1153).
CDP-diacylglycerol <=> Phosphatidylglycerophosphate. CDP-diacylglycerol + sn-Glycerol 3-phosphate <=> CMP + Phosphatidylglycerophosphate (R01801, EC 2.7.8.5). Catalysed by CDP-diacylglycerol---glycerol-3-phosphate 3-phosphatidyltransferase: pgsA (LMOSLCC2540_1448).
Phosphatidylglycerophosphate <=> Phosphatidylglycerol. Phosphatidylglycerophosphate + H2O <=> Phosphatidylglycerol + Orthophosphate (R02029, EC 3.1.3.27). Catalysed by phosphatidylglycerophosphatase: LMOSLCC2540_1571.
Cardiolipin <=> Phosphatidylglycerol. 2 Phosphatidylglycerol <=> Cardiolipin + Glycerol (R07390, EC 2.7.8.-). Catalysed by cardiolipin synthase A/B: cls-1 (LMOSLCC2540_0008), cls-2 (LMOSLCC2540_2536).
D-Glucose 6-phosphate <=> D-Glucose. ATP + D-Glucose <=> ADP + D-Glucose 6-phosphate (R00299, EC 2.7.1.2). Catalysed by glucokinase: glcK.
D-Glucose 6-phosphate <=> D-Fructose 6-phosphate (R00771, EC 5.3.1.9). Catalysed by glucose-6-phosphate isomerase: pgi.
D-Ornithine <=> 5-Amino-2-oxopentanoic acid. D-Ornithine + 2-Oxo acid <=> 5-Amino-2-oxopentanoic acid + D-Amino acid (R02459, EC 2.6.1.21). Catalysed by D-alanine transaminase: dat.
Glutathione disulfide <=> Glutathione. 2 Glutathione + NADP+ <=> Glutathione disulfide + NADPH + H+ (R00115, EC 1.8.1.7). Catalysed by glutathione reductase (NADPH): gor (LMOSLCC2540_0906), gshR (LMOSLCC2540_1512).
Glutathione disulfide <=> Glutathione. Hydrogen peroxide + 2 Glutathione <=> Glutathione disulfide + 2 H2O (R00274, EC 1.11.1.9). Catalysed by glutathione peroxidase: bsaA (LMOSLCC2540_0983).
L-Fuculose 1-phosphate <=> Glycerone phosphate. L-Fuculose 1-phosphate <=> Glycerone phosphate + (S)-Lactaldehyde (R02262, EC 4.1.2.17). Catalysed by L-fuculose-phosphate aldolase: LMOSLCC2540_2189.
L-Asparagine <=> L-Aspartate. L-Asparagine + H2O <=> L-Aspartate + Ammonia (R00485, EC 3.5.1.1). Catalysed by L-asparaginase: ansA (LMOSLCC2540_2021).
L-Asparagine <=> L-Aspartate. ATP + L-Aspartate + L-Glutamine + H2O <=> AMP + Diphosphate + L-Asparagine + L-Glutamate (R00578, EC 6.3.5.4). Catalysed by asparagine synthase (glutamine-hydrolysing): asnB (LMOSLCC2540_1746).
ITP <=> IMP. ITP + H2O <=> IMP + Diphosphate (R00720, EC 3.6.1.66). Catalysed by XTP/dITP diphosphohydrolase: LMOSLCC2540_1220.
ITP <=> IDP. ATP + IDP <=> ADP + ITP (R00722, EC 2.7.4.6). Catalysed by nucleoside-diphosphate kinase: ndk.
Ethanol <=> Acetaldehyde. Ethanol + NAD+ <=> Acetaldehyde + NADH + H+ (R00754, EC 1.1.1.1). Catalysed by acetaldehyde dehydrogenase / alcohol dehydrogenase: adhE.
D-Sorbitol <=> D-Fructose. D-Sorbitol + NAD+ <=> D-Fructose + NADH + H+ (R00875, EC 1.1.1.14). Catalysed by L-iditol 2-dehydrogenase: LMOSLCC2540_0512, LMOSLCC2540_2704, LMOSLCC2540_2705.
ADP-ribose <=> D-Ribose 5-phosphate. ADP-ribose + H2O <=> AMP + D-Ribose 5-phosphate (R01054, EC 3.6.1.13, 3.6.1.-). Catalysed by ADP-ribose diphosphatase: nudF (LMOSLCC2540_2046).
Butanal <=> Butanoyl-CoA. Butanal + CoA + NAD+ <=> Butanoyl-CoA + NADH + H+ (R01172, EC 1.2.1.10). Catalysed by acetaldehyde dehydrogenase (acetylating): eutE; acetaldehyde dehydrogenase / alcohol dehydrogenase: adhE.
Butanoylphosphate <=> Butanoyl-CoA. Butanoyl-CoA + Orthophosphate <=> CoA + Butanoylphosphate (R01174, EC 2.3.1.19). Catalysed by phosphate butyryltransferase: LMOSLCC2540_1419.
O-Acetyl-L-homoserine <=> L-Homocysteine. O-Acetyl-L-homoserine + Hydrogen sulfide <=> L-Homocysteine + Acetate (R01287, EC 2.5.1.49). Catalysed by O-acetylhomoserine (thiol)-lyase: cysD.
2-Oxosuccinamate <=> Oxaloacetate. 2-Oxosuccinamate + H2O <=> Oxaloacetate + Ammonia (R00348, EC 3.5.1.3). Catalysed by omega-amidase: LMOSLCC2540_0295.
Acyl-[acyl-carrier protein] <=> trans-2,3-Dehydroacyl-[acyl-carrier protein]. Acyl-[acyl-carrier protein] + NADP+ <=> trans-2,3-Dehydroacyl-[acyl-carrier protein] + NADPH + H+ (R01404, EC 1.3.1.10, 1.3.1.104). Catalysed by enoyl-[acyl-carrier protein] reductase I: fabI; enoyl-[acyl-carrier protein] reductase III: fabL.
Cob(I)alamin <=> Cobamide coenzyme. ATP + Cob(I)alamin <=> Triphosphate + Cobamide coenzyme (R01492, EC 2.5.1.154, 2.5.1.17). Catalysed by cob(I)alamin adenosyltransferase: LMOSLCC2540_1188; ethanolamine utilization cobalamin adenosyltransferase: eutT (LMOSLCC2540_1160).
Deoxycytidine <=> dCMP. dCMP + H2O <=> Deoxycytidine + Orthophosphate (R01664, EC 3.1.3.5). Catalysed by 5'-nucleotidase: LMOSLCC2540_0319.
Butanoylphosphate <=> Butanoic acid. ATP + Butanoic acid <=> ADP + Butanoylphosphate (R01688, EC 2.7.2.7). Catalysed by butyrate kinase: buk (LMOSLCC2540_1420).
(R)-S-Lactoylglutathione <=> (R)-Lactate. (R)-S-Lactoylglutathione + H2O <=> Glutathione + (R)-Lactate (R01736, EC 3.1.2.6). Catalysed by hydroxyacylglutathione hydrolase: LMOSLCC2540_2265.
O-Acetyl-L-homoserine <=> L-Homoserine. Acetyl-CoA + L-Homoserine <=> CoA + O-Acetyl-L-homoserine (R01776, EC 2.3.1.31). Catalysed by homoserine O-acetyltransferase/O-succinyltransferase: metX.
O-Acetyl-L-homoserine <=> L-Homocysteine. O-Acetyl-L-homoserine + Thiosulfate + Thioredoxin + H+ <=> L-Homocysteine + Sulfite + Thioredoxin disulfide + Acetate (R02026). Catalysed by cystathionine gamma-synthase: metC-2; O-acetylhomoserine (thiol)-lyase: cysD.
(S)-Lactaldehyde <=> Methylglyoxal. (S)-Lactaldehyde + NADP+ <=> Methylglyoxal + NADPH + H+ (R02260, EC 1.1.1.283). Catalysed by methylglyoxal/glyoxal reductase: LMOSLCC2540_0822.
Nicotinamide-beta-riboside <=> Nicotinamide. Nicotinamide-beta-riboside + Orthophosphate <=> Nicotinamide + alpha-D-Ribose 1-phosphate (R02294, EC 2.4.2.1). Catalysed by purine-nucleoside phosphorylase: punA; purine-nucleoside phosphorylase: deoD.
Nicotinamide-beta-riboside <=> Nicotinamide D-ribonucleotide. Nicotinamide D-ribonucleotide + H2O <=> Nicotinamide-beta-riboside + Orthophosphate (R02323, EC 3.1.3.5). Catalysed by 5'-nucleotidase: LMOSLCC2540_0319.
Nicotinamide D-ribonucleotide <=> NAD+. ATP + Nicotinamide D-ribonucleotide <=> Diphosphate + NAD+ (R00137, EC 2.7.7.18). Catalysed by nicotinate-nucleotide adenylyltransferase: nadD.
Propane-1,2-diol <=> Propanal. Propane-1,2-diol <=> Propanal + H2O (R02376, EC 4.2.1.28). Catalysed by propanediol dehydratase large subunit: pduC (LMOSLCC2540_1131); propanediol dehydratase medium subunit: pduD (LMOSLCC2540_1132); propanediol dehydratase small subunit: pduE (LMOSLCC2540_1133).
Propane-1-ol <=> Propanal. Propane-1-ol + NAD+ <=> Propanal + NADH + H+ (R02377, EC 1.1.1.202). Catalysed by 1-propanol dehydrogenase: pduQ (LMOSLCC2540_1144).
L-Rhamnose <=> L-Rhamnulose (R02437, EC 5.3.1.14). Catalysed by L-rhamnose isomerase: rhaA (LMOSLCC2540_2898).
L-Rhamnulose <=> L-Rhamnulose 1-phosphate. ATP + L-Rhamnulose <=> ADP + L-Rhamnulose 1-phosphate (R03014, EC 2.7.1.5). Catalysed by rhamnulokinase: rhaB.
L-Rhamnulose 1-phosphate <=> Glycerone phosphate. L-Rhamnulose 1-phosphate <=> Glycerone phosphate + (S)-Lactaldehyde (R02263, EC 4.1.2.19). Catalysed by rhamnulose-1-phosphate aldolase: rhaD.
Deoxycytidine <=> Deoxyuridine. Deoxycytidine + H2O <=> Deoxyuridine + Ammonia (R02485, EC 3.5.4.5). Catalysed by cytidine deaminase: cdd.
Deoxyuridine <=> dUMP. ATP + Deoxyuridine <=> ADP + dUMP (R02099, EC 2.7.1.21). Catalysed by thymidine kinase: tdk.
Deoxyuridine <=> dUMP. dUMP + H2O <=> Deoxyuridine + Orthophosphate (R02102, EC 3.1.3.5). Catalysed by 5'-nucleotidase: LMOSLCC2540_0319.
Deoxyuridine <=> Uracil. Deoxyuridine + Orthophosphate <=> Uracil + 2-Deoxy-D-ribose 1-phosphate (R02484, EC 2.4.2.2, 2.4.2.1). Catalysed by pyrimidine-nucleoside phosphorylase: pyn; purine-nucleoside phosphorylase: punA; purine-nucleoside phosphorylase: deoD.
(R)-S-Lactoylglutathione <=> Methylglyoxal. (R)-S-Lactoylglutathione <=> Glutathione + Methylglyoxal (R02530, EC 4.4.1.5). Catalysed by lactoylglutathione lyase: LMOSLCC2540_0428, LMOSLCC2540_1950, LMOSLCC2540_2266.
Mannitol <=> D-Mannitol 1-phosphate. Protein N(pi)-phospho-L-histidine + Mannitol <=> Protein histidine + D-Mannitol 1-phosphate (R02704, EC 2.7.1.197). Catalysed by mannitol PTS system EIIA component: LMOSLCC2540_2847; mannitol PTS system EIICBA or EIICB component: mtlA (LMOSLCC2540_2849).
beta-D-Fructose 6-phosphate <=> alpha-D-Glucose 6-phosphate. alpha-D-Glucose 6-phosphate <=> beta-D-Fructose 6-phosphate (R02740, EC 5.3.1.9). Catalysed by glucose-6-phosphate isomerase: pgi.
2-Deoxy-D-ribose 1-phosphate <=> 2-Deoxy-D-ribose 5-phosphate (R02749, EC 5.4.2.7). Catalysed by phosphopentomutase: deoB.
2-Deoxy-D-ribose 5-phosphate <=> D-Glyceraldehyde 3-phosphate. 2-Deoxy-D-ribose 5-phosphate <=> D-Glyceraldehyde 3-phosphate + Acetaldehyde (R01066, EC 4.1.2.4). Catalysed by deoxyribose-phosphate aldolase: deoC (LMOSLCC2540_2069).
3-Oxoacyl-[acyl-carrier protein] <=> (3R)-3-Hydroxyacyl-[acyl-carrier protein]. (3R)-3-Hydroxyacyl-[acyl-carrier protein] + NADP+ <=> 3-Oxoacyl-[acyl-carrier protein] + NADPH + H+ (R02767, EC 1.1.1.100). Catalysed by 3-oxoacyl-[acyl-carrier protein] reductase: LMOSLCC2540_1446, fabG, LMOSLCC2540_2865.
(3R)-3-Hydroxyacyl-[acyl-carrier protein] <=> trans-2,3-Dehydroacyl-[acyl-carrier protein]. (3R)-3-Hydroxyacyl-[acyl-carrier protein] <=> trans-2,3-Dehydroacyl-[acyl-carrier protein] + H2O (R10208, EC 4.2.1.59). Catalysed by 3-hydroxyacyl-[acyl-carrier-protein] dehydratase: fabZ.
UDP-N-acetylmuramoyl-L-alanine <=> UDP-N-acetylmuramoyl-L-alanyl-D-glutamate. ATP + UDP-N-acetylmuramoyl-L-alanine + D-Glutamate <=> ADP + Orthophosphate + UDP-N-acetylmuramoyl-L-alanyl-D-glutamate (R02783, EC 6.3.2.9). Catalysed by UDP-N-acetylmuramoylalanine--D-glutamate ligase: murD (LMOSLCC2540_2129).
UDP-N-acetylmuramoyl-L-alanyl-gamma-D-glutamyl-L-lysine <=> UDPMurNAc(oyl-L-Ala-D-gamma-Glu-L-Lys-D-Ala-D-Ala). ATP + UDP-N-acetylmuramoyl-L-alanyl-gamma-D-glutamyl-L-lysine + D-Alanyl-D-alanine <=> ADP + Orthophosphate + UDPMurNAc(oyl-L-Ala-D-gamma-Glu-L-Lys-D-Ala-D-Ala) (R04573, EC 6.3.2.10). Catalysed by UDP-N-acetylmuramoyl-tripeptide--D-alanyl-D-alanine ligase: murF.
UDPMurNAc(oyl-L-Ala-D-gamma-Glu-L-Lys-D-Ala-D-Ala) <=> MurAc(oyl-L-Ala-D-gamma-Glu-L-Lys-D-Ala-D-Ala)-diphospho-undecaprenol. UDPMurNAc(oyl-L-Ala-D-gamma-Glu-L-Lys-D-Ala-D-Ala) + di-trans,poly-cis-Undecaprenyl phosphate <=> UMP + MurAc(oyl-L-Ala-D-gamma-Glu-L-Lys-D-Ala-D-Ala)-diphospho-undecaprenol (R05629, EC 2.7.8.13). Catalysed by phospho-N-acetylmuramoyl-pentapeptide-transferase: mraY.
MurAc(oyl-L-Ala-D-gamma-Glu-L-Lys-D-Ala-D-Ala)-diphospho-undecaprenol <=> Undecaprenyl-diphospho-N-acetylmuramoyl-(N-acetylglucosamine)-L-alanyl-gamma-D-glutamyl-L-lysyl-D-alanyl-D-alanine. MurAc(oyl-L-Ala-D-gamma-Glu-L-Lys-D-Ala-D-Ala)-diphospho-undecaprenol + UDP-N-acetyl-alpha-D-glucosamine <=> Undecaprenyl-diphospho-N-acetylmuramoyl-(N-acetylglucosamine)-L-alanyl-gamma-D-glutamyl-L-lysyl-D-alanyl-D-alanine + UDP (R05662, EC 2.4.1.227). Catalysed by UDP-N-acetylglucosamine--N-acetylmuramyl-(pentapeptide) pyrophosphoryl-undecaprenol N-acetylglucosamine transferase: murG.
XTP <=> Xanthosine 5'-phosphate. XTP + H2O <=> Xanthosine 5'-phosphate + Diphosphate (R02720, EC 3.6.1.66). Catalysed by XTP/dITP diphosphohydrolase: LMOSLCC2540_1220.
Pantetheine <=> Pantetheine 4'-phosphate. ATP + Pantetheine <=> ADP + Pantetheine 4'-phosphate (R02971, EC 2.7.1.33). Catalysed by type I pantothenate kinase: coaA; type III pantothenate kinase: LMOSLCC2540_0224.
3-Mercaptolactate <=> Mercaptopyruvate. 3-Mercaptolactate + NAD+ <=> Mercaptopyruvate + NADH + H+ (R03104, EC 1.1.1.27). Catalysed by L-lactate dehydrogenase: ldh-1, ldh-2, LMOSLCC2540_1750.
UDP-N-acetylmuramoyl-L-alanine <=> UDP-N-acetylmuramate. ATP + UDP-N-acetylmuramate + L-Alanine <=> ADP + Orthophosphate + UDP-N-acetylmuramoyl-L-alanine (R03193, EC 6.3.2.8). Catalysed by UDP-N-acetylmuramate--alanine ligase: murC (LMOSLCC2540_1684).
O-Acetyl-L-homoserine <=> L-Cystathionine. O-Acetyl-L-homoserine + L-Cysteine <=> L-Cystathionine + Acetate (R03217, EC 2.5.1.48). Catalysed by cystathionine gamma-synthase: metC-2.
2',3'-Cyclic AMP <=> 3'-AMP. 2',3'-Cyclic AMP + H2O <=> 3'-AMP (R03537, EC 3.1.4.16). Catalysed by 2',3'-cyclic-nucleotide 2'-phosphodiesterase: LMOSLCC2540_1453.
2',3'-Cyclic UMP <=> 3'-UMP. 2',3'-Cyclic UMP + H2O <=> 3'-UMP (R03538, EC 3.1.4.16). Catalysed by 2',3'-cyclic-nucleotide 2'-phosphodiesterase: LMOSLCC2540_1453.
Carbamate <=> Carbamoyl phosphate. ATP + Carbamate <=> ADP + Carbamoyl phosphate (R01395, EC 2.7.2.2, 6.3.5.5). Catalysed by carbamate kinase: arcC; carbamoyl-phosphate synthase large subunit: carB; carbamoyl-phosphate synthase small subunit: carA.
D-Allose 6-phosphate <=> D-Allulose 6-phosphate (R09030, EC 5.3.1.6). Catalysed by ribose 5-phosphate isomerase B: rpiB-1, rpiB-2, rpiB-3, rpiB-4.
L-Selenocysteine <=> L-Alanine + Hydrogen selenide. L-Selenocysteine + Reduced acceptor <=> Hydrogen selenide + L-Alanine + Acceptor (R03599, EC 4.4.1.16). Catalysed by cysteine desulfurase / selenocysteine lyase: sufS (LMOSLCC2540_2445).
Phylloquinone <=> Phylloquinol. Phylloquinone + NADH + H+ <=> Phylloquinol + NAD+ (R03816, EC 1.6.5.2). Catalysed by NAD(P)H dehydrogenase (quinone): LMOSLCC2540_1870; NAD(P)H dehydrogenase (quinone): LMOSLCC2540_0456.
Glutaminyl-tRNA <=> L-Glutamyl-tRNA(Gln). Glutaminyl-tRNA + L-Glutamate + Orthophosphate + ADP <=> L-Glutamyl-tRNA(Gln) + L-Glutamine + ATP + H2O (R03905, EC 6.3.5.7). Catalysed by aspartyl-tRNA(Asn)/glutamyl-tRNA(Gln) amidotransferase subunit A: gatA (LMOSLCC2540_1835); aspartyl-tRNA(Asn)/glutamyl-tRNA(Gln) amidotransferase subunit B: gatB (LMOSLCC2540_1834); aspartyl-tRNA(Asn)/glutamyl-tRNA(Gln) amidotransferase subunit C: gatC (LMOSLCC2540_1836).
L-Glutamyl-tRNA(Gln) <=> L-Glutamate. ATP + L-Glutamate + tRNA(Gln) <=> AMP + Diphosphate + L-Glutamyl-tRNA(Gln) (R03651, EC 6.1.1.24). Catalysed by nondiscriminating glutamyl-tRNA synthetase: gltX.
2',3'-Cyclic CMP <=> 3'-CMP. 2',3'-Cyclic CMP + H2O <=> 3'-CMP (R03929, EC 3.1.4.16). Catalysed by 2',3'-cyclic-nucleotide 2'-phosphodiesterase: LMOSLCC2540_1453.
O-1-Alk-1-enyl-2-acyl-sn-glycero-3-phosphoethanolamine <=> 1-Alkenyl-2-acylglycerol. O-1-Alk-1-enyl-2-acyl-sn-glycero-3-phosphoethanolamine + H2O <=> 1-Alkenyl-2-acylglycerol + Ethanolamine phosphate (R07381, EC 3.1.4.3). Catalysed by phospholipase C: plcB.
L-Selenocysteine <=> L-Selenocystathionine. O-Phosphorylhomoserine + L-Selenocysteine <=> L-Selenocystathionine + Orthophosphate (R04944, EC 2.5.1.48). Catalysed by cystathionine gamma-synthase: metC-2.
L-Selenocystathionine <=> Selenohomocysteine. L-Selenocystathionine + H2O <=> Selenohomocysteine + Ammonia + Pyruvate (R04941, EC 4.4.1.13). Catalysed by cysteine-S-conjugate beta-lyase: metC-1; cysteine-S-conjugate beta-lyase: LMOSLCC2540_2405.
Selenohomocysteine <=> L-Selenomethionine. Selenohomocysteine + 5-Methyltetrahydropteroyltri-L-glutamate <=> L-Selenomethionine + Tetrahydropteroyltri-L-glutamate (R09365, EC 2.1.1.13, 2.1.1.14). Catalysed by 5-methyltetrahydropteroyltriglutamate--homocysteine methyltransferase: metE; methionine synthase / methylenetetrahydrofolate reductase (NADH): LMOSLCC2540_1761.
L-Selenomethionine <=> Selenomethionyl-tRNA(Met). ATP + L-Selenomethionine + tRNA(Met) <=> AMP + Diphosphate + Selenomethionyl-tRNA(Met) (R04773, EC 6.1.1.10). Catalysed by methionyl-tRNA synthetase: metS (LMOSLCC2540_0179).
L-Selenocysteine <=> L-Selenocystathionine. O-Succinyl-L-homoserine + L-Selenocysteine <=> L-Selenocystathionine + Succinate (R04946, EC 2.5.1.48). Catalysed by cystathionine gamma-synthase: metC-2.
2',3'-Cyclic GMP <=> Guanosine 3'-phosphate. 2',3'-Cyclic GMP + H2O <=> Guanosine 3'-phosphate (R05135, EC 3.1.4.16). Catalysed by 2',3'-cyclic-nucleotide 2'-phosphodiesterase: LMOSLCC2540_1453.
trans-3-Chloroallyl aldehyde <=> trans-3-Chloro-2-propene-1-ol. trans-3-Chloro-2-propene-1-ol + NAD+ <=> trans-3-Chloroallyl aldehyde + NADH + H+ (R05233, EC 1.1.1.1). Catalysed by acetaldehyde dehydrogenase / alcohol dehydrogenase: adhE.
cis-3-Chloroallyl aldehyde <=> cis-3-Chloro-2-propene-1-ol. cis-3-Chloro-2-propene-1-ol + NAD+ <=> cis-3-Chloroallyl aldehyde + NADH + H+ (R05234, EC 1.1.1.1). Catalysed by acetaldehyde dehydrogenase / alcohol dehydrogenase: adhE.
4-Chlorocatechol <=> 5-Chloro-2-hydroxymuconic semialdehyde. 4-Chlorocatechol + Oxygen <=> 5-Chloro-2-hydroxymuconic semialdehyde (R05406, EC 1.13.11.2). Catalysed by catechol 2,3-dioxygenase: LMOSLCC2540_0654.
Cobalt-precorrin 3 <=> Cobalt-precorrin 4. Cobalt-precorrin 3 + S-Adenosyl-L-methionine <=> Cobalt-precorrin 4 + S-Adenosyl-L-homocysteine (R05809, EC 2.1.1.131). Catalysed by precorrin-3B C17-methyltransferase / cobalt-factor III methyltransferase: cbiH.
D-Sorbitol <=> Sorbitol 6-phosphate. Protein N(pi)-phospho-L-histidine + D-Sorbitol <=> Protein histidine + Sorbitol 6-phosphate (R05820, EC 2.7.1.198). Catalysed by glucitol/sorbitol PTS system EIIA component: LMOSLCC2540_0547; glucitol/sorbitol PTS system EIIB component: LMOSLCC2540_0548; glucitol/sorbitol PTS system EIIC component: LMOSLCC2540_0549.
(R)-Lipoate <=> Lipoyl-AMP. ATP + (R)-Lipoate <=> Diphosphate + Lipoyl-AMP (R07770, EC 6.3.1.20). Catalysed by lipoate---protein ligase: LMOSLCC2540_0764, LMOSLCC2540_0930.
Linamarin <=> Acetone cyanohydrin. Linamarin + H2O <=> Acetone cyanohydrin + beta-D-Glucose (R10040, EC 3.2.1.21). Catalysed by beta-glucosidase: bglX-1, bglX-2; beta-glucosidase: LMOSLCC2540_0386.
(S)-2-Aminobutanoate <=> 2-Oxobutanoate. (S)-2-Aminobutanoate + 2-Oxoglutarate <=> 2-Oxobutanoate + L-Glutamate (R10991, EC 2.6.1.42). Catalysed by branched-chain amino acid aminotransferase: ilvE.
(R)-Lipoate <=> Enzyme N6-(lipoyl)lysine. ATP + (R)-Lipoate + [Lipoyl-carrier protein]-L-lysine <=> Protein N6-(lipoyl)lysine + AMP + Diphosphate (R11143, EC 6.3.1.20). Catalysed by lipoate---protein ligase: LMOSLCC2540_0764, LMOSLCC2540_0930.
Isomaltose <=> D-Glucose. Isomaltose + H2O <=> alpha-D-Glucose + D-Glucose (R01718, EC 3.2.1.10). Catalysed by oligo-1,6-glucosidase: malL-1, malL-2.
Acyl-[acyl-carrier protein] <=> Acyl phosphate. Acyl-[acyl-carrier protein] + Orthophosphate <=> Acyl phosphate + Acyl-carrier protein (R12240, EC 2.3.1.274). Catalysed by phosphate acyltransferase: plsX (LMOSLCC2540_1891).
(R)-Lipoate <=> Lipoylprotein. ATP + (R)-Lipoate + Glycine cleavage system H <=> Lipoylprotein + AMP + Diphosphate (R12433, EC 6.3.1.20). Catalysed by lipoate---protein ligase: LMOSLCC2540_0764, LMOSLCC2540_0930.
Dihydrolipoate <=> Dihydrolipoyl-AMP. ATP + Dihydrolipoate <=> Dihydrolipoyl-AMP + Diphosphate (R12434). Catalysed by lipoate---protein ligase: LMOSLCC2540_0764, LMOSLCC2540_0930.
Daidzin <=> Daidzein. Daidzin + H2O <=> Daidzein + beta-D-Glucose (R13051, EC 3.2.1.21). Catalysed by beta-glucosidase: bglX-1, bglX-2; beta-glucosidase: LMOSLCC2540_0386.
Acyl-[acyl-carrier protein] + Malonyl-[acyl-carrier protein] <=> 3-Oxoacyl-[acyl-carrier protein] + CO2 + Acyl-carrier protein (R02768, EC 2.3.1.179). Catalysed by 3-oxoacyl-[acyl-carrier-protein] synthase II: fabF.

Other genes on the map
atpB (LMOSLCC2540_2568): ATP synthase F0, A subunit [K02108]
atpF (LMOSLCC2540_2566): ATP synthase F0, B subunit [K02109]
LMOSLCC2540_0096: ATP synthase F0, C subunit family protein [K02110]
atpE (LMOSLCC2540_2567): ATP synthase F0, C subunit [K02110]
LMOSLCC2540_0098: ATP synthase F1, alpha subunit [K02111; EC 7.1.2.2, 7.2.2.1]
atpA (LMOSLCC2540_2564): ATP synthase F1, alpha subunit [K02111; EC 7.1.2.2, 7.2.2.1]
LMOSLCC2540_0100: ATP synthase F1, beta subunit [K02112; EC 7.1.2.2, 7.2.2.1]
atpD (LMOSLCC2540_2562): ATP synthase F1, beta subunit [K02112; EC 7.1.2.2, 7.2.2.1]
LMOSLCC2540_0097: putative ATP synthase F1, delta subunit [K02113]
atpH (LMOSLCC2540_2565): ATP synthase F1, delta subunit [K02113]
atpC (LMOSLCC2540_2561): ATP synthase F1, epsilon subunit [K02114]
LMOSLCC2540_0099: putative ATP synthase F1, gamma subunit [K02115]
atpG (LMOSLCC2540_2563): ATP synthase F1, gamma subunit [K02115]
nagB (LMOSLCC2540_0956): glucosamine-6-phosphate isomerase [K02564; EC 3.5.99.6]
LMOSLCC2540_2393: putative glucosamine-6-phosphate isomerase [K02564; EC 3.5.99.6]
LMOSLCC2540_2425: pyridine nucleotide-disulphide oxidoreductase family protein [K03885; EC 1.6.5.9]
LMOSLCC2540_2679: oxidoreductase, pyridine nucleotide-disulfide family [K03885; EC 1.6.5.9]
pbpA-2 (LMOSLCC2540_1973): penicillin-binding protein [K05366; EC 2.4.99.28, 3.4.16.4]
dacA (LMOSLCC2540_2807): D-alanyl-D-alanine carboxypeptidase [K07258; EC 3.4.16.4]
LMOSLCC2540_1937: D-alanyl-D-alanine carboxypeptidase [K07260; EC 3.4.17.14]
pbpB (LMOSLCC2540_2132): penicillin-binding protein 2B [K08724]
LMOSLCC2540_0300: aminotransferase, class I [K08969; EC 2.6.1.117]
LMOSLCC2540_2328: penicillin-binding protein [K12555; EC 2.4.99.28, 3.4.16.4]
pbpA-1 (LMOSLCC2540_1517): penicillin-binding protein 2A [K21465]
LMOSLCC2540_2364: fumarylacetoacetate hydrolase family protein [K29029; EC 5.3.2.2]

Modules complete in this genome
Valine/isoleucine biosynthesis, pyruvate => valine / 2-oxobutanoate => isoleucine (M00019)
Cysteine biosynthesis, serine => cysteine (M00021)
Shikimate pathway, phosphoenolpyruvate + erythrose-4P => chorismate (M00022)
Tryptophan biosynthesis, chorismate => tryptophan (M00023)
C10-C20 isoprenoid biosynthesis, bacteria (M00364)
Histidine biosynthesis, PRPP => histidine (M00026)
Ornithine biosynthesis, glutamate => ornithine (M00028)
De novo purine biosynthesis, PRPP + glutamine => IMP (M00048)
Adenine ribonucleotide biosynthesis, IMP => ADP,ATP (M00049)
Guanine ribonucleotide biosynthesis, IMP => GDP,GTP (M00050)
Pyrimidine ribonucleotide biosynthesis, UMP => UDP/UTP,CDP/CTP (M00052)
Deoxyribonucleotide biosynthesis, ADP/GDP/CDP/UDP => dATP/dGTP/dCTP/dUTP (M00053)
C1-unit interconversion, prokaryotes (M00140)
Citrate cycle, first carbon oxidation, oxaloacetate => 2-oxoglutarate (M00010)
Glycolysis, core module involving three-carbon compounds (M00002)
Pentose phosphate pathway (Pentose phosphate cycle) (M00004)
PRPP biosynthesis, ribose-5P => PRPP (M00005)
Pentose phosphate pathway, oxidative phase, glucose-6P => ribulose-5P (M00006)
Glycolysis (Embden-Meyerhof pathway), glucose => pyruvate (M00001)
NAD biosynthesis, aspartate => quinolinate => NAD (M00115)
Menaquinone biosynthesis, chorismate (+ polyprenyl-PP) => menaquinol (M00116)
Pantothenate biosynthesis, valine/L-aspartate => pantothenate (M00119)
Lysine biosynthesis, acetyl-DAP pathway, aspartate => lysine (M00525)
Pentose phosphate pathway, non-oxidative phase, fructose-6P => ribose-5P (M00007)
Proline biosynthesis, glutamate => proline (M00015)
Methionine biosynthesis, aspartate => homoserine => methionine (M00017)
Threonine biosynthesis, aspartate => homoserine => threonine (M00018)
Coenzyme A biosynthesis, pantothenate => CoA (M00120)
C5 isoprenoid biosynthesis, non-mevalonate pathway (M00096)
UDP-Glc biosynthesis, Glc => UDP-Glc (M00549)
Glycine cleavage system (M00621)
Cytochrome aa3-600 menaquinol oxidase (M00416)
Isoleucine biosynthesis, threonine => 2-oxobutanoate => isoleucine (M00570)
F-type ATPase, prokaryotes and chloroplasts (M00157)
Phosphate acetyltransferase-acetate kinase pathway, acetyl-CoA => acetate (M00579)
Leucine biosynthesis, 2-oxoisovalerate => 2-oxoisocaproate (M00432)
Fatty acid biosynthesis, initiation (M00082)
Fatty acid biosynthesis, elongation (M00083)
Pyruvate oxidation, pyruvate => acetyl-CoA (M00307)
Arginine biosynthesis, ornithine => arginine (M00844)
dTDP-L-Rha biosynthesis, Glc-1P => dTDP-L-Rha (M00793)
Molybdenum cofactor biosynthesis, GTP => molybdenum cofactor (M00880)
Pyrimidine deoxyribonucleotide biosynthesis, UDP => dTTP (M00938)
Heme biosynthesis, bacteria, glutamyl-tRNA => coproporphyrin III => heme (M00926)
UDP-GlcNAc biosynthesis, prokaryotes, Fru-6P => UDP-GlcNAc (M00909)
Pyridoxal phosphate biosynthesis, R5P + glyceraldehyde-3P + glutamine => pyridoxal-P (M00916)
Thiamine salvage pathway, HMP/HET => TMP (M00899)
Cobalamin biosynthesis, anaerobic, uroporphyrinogen III => sirohydrochlorin => cobyrinate a,c-diamide (M00924)
UDP-MurNAc biosynthesis, Fru-6P => UDP-MurNAc (M00995)

Related pathways
Glycolysis / Gluconeogenesis; Citrate cycle (TCA cycle); Pentose phosphate pathway; Pentose and glucuronate interconversions; Fructose and mannose metabolism; Galactose metabolism; Fatty acid biosynthesis; Fatty acid degradation; Secondary bile acid biosynthesis; Ubiquinone and other terpenoid-quinone biosynthesis; Oxidative phosphorylation; Arginine biosynthesis; Purine metabolism; Pyrimidine metabolism; Alanine, aspartate and glutamate metabolism; Glycine, serine and threonine metabolism; Monobactam biosynthesis; Cysteine and methionine metabolism; Valine, leucine and isoleucine degradation; Valine, leucine and isoleucine biosynthesis; Lysine biosynthesis; Lysine degradation; Arginine and proline metabolism; Carbapenem biosynthesis; Histidine metabolism; Tyrosine metabolism; Phenylalanine metabolism; Benzoate degradation; Tryptophan metabolism; Phenylalanine, tyrosine and tryptophan biosynthesis; Novobiocin biosynthesis; beta-Alanine metabolism; Taurine and hypotaurine metabolism; Selenocompound metabolism; Cyanoamino acid metabolism; D-Amino acid metabolism; Glutathione metabolism; Starch and sucrose metabolism; Other glycan degradation; Amino sugar and nucleotide sugar metabolism; Streptomycin biosynthesis; Polyketide sugar unit biosynthesis; Acarbose and validamycin biosynthesis; O-Antigen nucleotide sugar biosynthesis; O-Antigen repeat unit biosynthesis; Exopolysaccharide biosynthesis; Peptidoglycan biosynthesis; Teichoic acid biosynthesis; Glycerolipid metabolism; Inositol phosphate metabolism; Glycerophospholipid metabolism; Pyruvate metabolism; Xylene degradation; Chloroalkane and chloroalkene degradation; Naphthalene degradation; Aminobenzoate degradation; Glyoxylate and dicarboxylate metabolism; Propanoate metabolism; Styrene degradation; Butanoate metabolism; C5-Branched dibasic acid metabolism; One carbon pool by folate; Methane metabolism; Carbon fixation by Calvin cycle; Other carbon fixation pathways; Thiamine metabolism; Riboflavin metabolism; Vitamin B6 metabolism; Nicotinate and nicotinamide metabolism; Pantothenate and CoA biosynthesis; Biotin metabolism; Lipoic acid metabolism; Folate biosynthesis; Porphyrin metabolism; Terpenoid backbone biosynthesis; Carotenoid biosynthesis; Nitrogen metabolism; Sulfur metabolism; Degradation of flavonoids; Biosynthesis of various plant secondary metabolites
